One subsystem of AGORA2 Staphylococcus pasteuri SP1, a genome-scale metabolic model of Staphylococcus pasteuri SP1, version 2.01: 10 reactions and 10 genes.

- N2-Acetyl-L-aminoadipyl-delta-phosphate + NADPH => N2-Acetyl-L-aminoadipate semialdehyde + NADP+ + phosphate in the cytosol. Lysine biosynthesis AAA pathway 2/AcetylCoA to Lysine, encoded by g.208650.CDS.1956.
- 2-Oxoglutarate + N6-Acetyl-LL-2,6-diaminoheptanedioate <=> N Acetyl L 2 amino 6 oxopimelate + L-glutamate in the cytosol. Acetyl-L,L-diaminopimelate aminotransferase (EC 2.6.1.-), encoded by g.208650.CDS.2221.
- 2-Oxoglutarate + N-Succinyl-LL-2,6-diaminoheptanedioate <=> L-glutamate + N-Succinyl-2-L-amino-6-oxoheptanedioate in the cytosol. succinyldiaminopimelate transaminase (EC 2.6.1.17), encoded by g.208650.CDS.1356.
- H2O + N6-Acetyl-LL-2,6-diaminoheptanedioate => LL-2,6-Diaminoheptanedioate + Acetate in the cytosol. N-acetyl-L,L-diaminopimelate deacetylase irreversible, encoded by g.208650.CDS.1540 or g.208650.CDS.2273.
- LL-2,6-Diaminoheptanedioate <=> meso-2,6-Diaminoheptanedioate in the cytosol. diaminopimelate epimerase (EC 5.1.1.7), encoded by g.208650.CDS.2364.
- meso-2,6-Diaminoheptanedioate + H+ => CO2 + L-lysine in the cytosol. diaminopimelate decarboxylase (EC 4.1.1.20), encoded by g.208650.CDS.1975.
- H+ + L-lysine => 1,5-Diaminopentane + CO2 in the cytosol. lysine decarboxylase (EC 4.1.1.18), encoded by g.208650.CDS.942.
- L-Aspartate 4-semialdehyde + Pyruvate => 2,3-Dihydrodipicolinate + 2 H2O + H+ in the cytosol. dihydrodipicolinate synthase (EC 4.3.3.7), encoded by g.208650.CDS.2201.
- 2,3-Dihydrodipicolinate + H+ + NADPH => NADP+ + 2,3,4,5-Tetrahydrodipicolinate in the cytosol. dihydrodipicolinate reductase (NADPH) (EC 1.3.1.26), encoded by g.208650.CDS.2134.
- L-2-Amino-6-oxopimelate => H2O + H+ + 2,3,4,5-Tetrahydrodipicolinate in the cytosol. L-2-Amino-6-oxopimelate conversion to 2,3,4,5-Tetrahydrodipicolinate (spontaneous), no gene assigned.

Genes: g.208650.CDS.1956, g.208650.CDS.2221, g.208650.CDS.1540, g.208650.CDS.2273, g.208650.CDS.1975, g.208650.CDS.2364, g.208650.CDS.2134, g.208650.CDS.2201, g.208650.CDS.942, g.208650.CDS.1356

Subsystem: Lysine metabolism